# Cardiolipin Biosynthesis CL(i-16:0/i-16:0/i-19:0/25:0) (PW467756)

Organism: Homo sapiens
Category: Metabolic

## Reactions among these elements
1. Dihydroxyacetone phosphate + NADH => Glycerol 3-phosphate + NAD; catalysed by Glycerol-3-phosphate dehydrogenase [NAD(+)], cytoplasmic (GPD1)

## Proteins
Glycerol-3-phosphate dehydrogenase [NAD(+)], cytoplasmic (GPD1, P21695); 1-Acyl-sn-glycerol-3-phosphate acyltransferase epsilon (AGPAT5, Q9NUQ2); Phosphatidate cytidylyltransferase 2 (CDS2, O95674); CDP-diacylglycerol--glycerol-3-phosphate 3-phosphatidyltransferase, mitochondrial (PGS1, Q32NB8); Phosphatidylglycerophosphatase and protein-tyrosine phosphatase 1 (PTPMT1, Q8WUK0); Cardiolipin synthase (CRLS1, Q9UJA2); Glycerol-3-phosphate acyltransferase

## Genes in the diagram
GPAM

## Metabolites
CDP-DG(i-16:0/i-16:0); Coenzyme A; Cytidine monophosphate; Cytidine triphosphate; Dihydroxyacetone phosphate; Glycerol 3-phosphate; Hydrogen Ion; Isohexadecanoyl-CoA; NAD; NADH; PG(16:0/16:0); Phosphate; Pyrophosphate; Water

## Summary
Cardiolipin (CL) is an important component of the inner mitochondrial membrane where it constitutes about 20% of the total lipid composition. It is essential for the optimal function of numerous enzymes that are involved in mitochondrial energy metabolism (Wikipedia). Cardiolipin biosynthesis occurs mainly in the mitochondria, but there also exists an alternative synthesis route for CDP-diacylglycerol that takes place in the endoplasmic reticulum. This second route may supplement this pathway. All membrane-localized enzymes are coloured dark green in the image. First, dihydroxyacetone phosphate (or glycerone phosphate) from glycolysis is used by the cytosolic enzyme glycerol-3-phosphate dehydrogenase [NAD(+)] to synthesize sn-glycerol 3-phosphate. Second, the mitochondrial outer membrane enzyme glycerol-3-phosphate acyltransferase esterifies an acyl-group to the sn-1 position of sn-glycerol 3-phosphate to form 1-acyl-sn-glycerol 3-phosphate (lysophosphatidic acid or LPA). Third, the enzyme 1-acyl-sn-glycerol-3-phosphate acyltransferase converts LPA into phosphatidic acid (PA or 1,2-diacyl-sn-glycerol 3-phosphate) by esterifying an acyl-group to the sn-2 position of the glycerol backbone. PA is then transferred to the inner mitochondrial membrane to continue cardiolipin synthesis. Fourth, magnesium-dependent phosphatidate cytidylyltransferase catalyzes the conversion of PA into CDP-diacylglycerol. Fifth, CDP-diacylglycerol--glycerol-3-phosphate 3-phosphatidyltransferase synthesizes phosphatidylglycerophosphate (PGP). Sixth, phosphatidylglycerophosphatase and protein-tyrosine phosphatase dephosphorylates PGP to form phosphatidylglycerol (PG). Last, cardiolipin synthase catalyzes the synthesis of cardiolipin by transferring a phosphatidyl group from a second CDP-diacylglycerol to PG. It requires a divalent metal cation cofactor.

## References
PMID 16678169, PMID 21173190, PMID 22409430, PMID 16460752